BL (cumbof/muODE): 3-hydroxypropanoate cycle
Organism: an organism or community that the file does not name
3 reactions and 2 genes.

1. Propanoyl-CoA:carbon-dioxide ligase (ADP-forming) (rxn01355_c0), EC 6.4.1.3
   ATP + H2CO3 + Propionyl-CoA → Phosphate + H+ + ADP + D-methylmalonyl-CoA  (cytosol)
   Genes: CP001095_1_2347

2. biotin-carboxyl-carrier-protein:carbon-dioxide ligase (ADP-forming) (rxn06672_c0), EC 6.3.4.14
   ATP + H2CO3 + Holo-[carboxylase] → Phosphate + H+ + ADP + Carboxybiotin-carboxyl-carrier protein  (cytosol)
   Genes: CP001095_1_2348

3. butanoyl-CoA:carbon-dioxide ligase (ADP-forming) (rxn14157_c0), EC 6.4.1.3
   4 H+ + ATP + H2CO3 + Butyryl-CoA → Phosphate + ADP + Ethylmalonyl-CoA  (cytosol)
   Genes: CP001095_1_2347